One subsystem of SRR9220613.asm1 (Gibbons-Lab/2021_microbiome_course_data), a genome-scale metabolic model of an organism or community that the file does not name: 161 reactions and 28 genes (part 2 of 2).
The model file names no subsystems; reactions are grouped by the subsystem or pathway that their identifiers have in BiGG, VMH, KEGG or MetaCyc, so a group may be only a fragment of its pathway.

82. Lysophospholipase L2 (2-acylglycerophosphoglycerol, n-C14:1)
   2-Acyl-sn-glycero-3-phosphoglycerol (n-C14:1) + H2O → Glycerophosphoglycerol + H+ + Tetradecenoate (n-C14:1)  (cytosol)
   Genes: k141_27_60
   MetaNetX MNXR101192

83. Lysophospholipase L2 (2-acylglycerophosphoglycerol, n-C16:1)
   2-Acyl-sn-glycero-3-phosphoglycerol (n-C16:1) + H2O → Glycerophosphoglycerol + H+ + Hexadecenoate (n-C16:1)  (cytosol)
   Genes: k141_27_60
   MetaNetX MNXR101194

84. Phosphatidylglycerol phosphate phosphatase (periplasm, n-C14:0), EC 3.1.3.27
   H2O + Phosphatidylglycerophosphate (didodecanoyl, n-C12:0) → Phosphatidylglycerol (didodecanoyl, n-C12:0) + Phosphate  (periplasm)
   Genes: k141_16_175 or k141_18_157
   MetaNetX MNXR102560

85. Cardiolipin synthase (periplasmic, n-C12:0)
   2 Phosphatidylglycerol (didodecanoyl, n-C12:0) ⇌ Cardiolipin (tetradodecanoyl, n-C12:0) + Glycerol  (periplasm)
   Genes: k141_18_189 or k141_39_369 or k141_9_111
   MetaNetX MNXR96781

86. Cardiolipin hydrolase (periplasm, n-C12:0)
   Cardiolipin (tetradodecanoyl, n-C12:0) + H2O → H+ + 1,2-didodecanoyl-sn-glycerol 3-phosphate + Phosphatidylglycerol (didodecanoyl, n-C12:0)  (periplasm)
   MetaNetX MNXR96774

87. Phospholipase A1 (phosphatidate, n-C12:0) (periplasm), EC 3.1.1.32
   H2O + 1,2-didodecanoyl-sn-glycerol 3-phosphate → 2-dodecanoyl-sn-glycerol 3-phosphate + Dodecanoate (n-C12:0)  (periplasm)
   Genes: k141_27_56
   MetaNetX MNXR102967

88. Phospholipase A2 (phosphatidate, n-C12:0) (periplasm), EC 3.1.1.4
   H2O + 1,2-didodecanoyl-sn-glycerol 3-phosphate → 1-dodecanoyl-sn-glycerol 3-phosphate + Dodecanoate (n-C12:0) + H+  (periplasm)
   Genes: k141_27_56
   MetaNetX MNXR102989

89. Lysophospholipase L1 (2-acylglycerophosphotidate, n-C12:0) (periplasm), EC 3.1.1.5
   1-dodecanoyl-sn-glycerol 3-phosphate + H2O → Dodecanoate (n-C12:0) + Glycerol 3-phosphate + H+  (periplasm)
   Genes: k141_16_263
   MetaNetX MNXR101141

90. Phospholipase A1 (phosphatidylglycerol, n-C12:0) (periplasm)
   H2O + Phosphatidylglycerol (didodecanoyl, n-C12:0) → 2-Acyl-sn-glycero-3-phosphoglycerol (n-C12:0) + Dodecanoate (n-C12:0) + H+  (periplasm)
   Genes: k141_27_56
   MetaNetX MNXR102981

91. Phospholipase A2 (phosphatidylglycerol, n-C12:0) (periplasm)
   H2O + Phosphatidylglycerol (didodecanoyl, n-C12:0) → 1-Acyl-sn-glycero-3-phosphoglycerol (n-C12:0) + Dodecanoate (n-C12:0) + H+  (periplasm)
   Genes: k141_27_56
   MetaNetX MNXR103003

92. Lysophospholipase L1 (2-acylglycerophosphoglycerol, n-C12:0) (periplasm)
   1-Acyl-sn-glycero-3-phosphoglycerol (n-C12:0) + H2O → Dodecanoate (n-C12:0) + Glycerophosphoglycerol + H+  (periplasm)
   Genes: k141_16_263
   MetaNetX MNXR101155

93. Glycerophosphodiester phosphodiesterase (Glycerophosphoglycerol), EC 3.1.4.46
   Glycerophosphoglycerol + H2O → Glycerol 3-phosphate + Glycerol + H+  (periplasm)
   Genes: k141_21_335
   MetaNetX MNXR100413

94. Cardiolipin synthase (periplasmic, n-C14:0)
   2 Phosphatidylglycerol (ditetradecanoyl, n-C14:0) ⇌ Cardiolipin (tetratetradecanoyl, n-C14:0) + Glycerol  (periplasm)
   Genes: k141_18_189 or k141_39_369 or k141_9_111
   MetaNetX MNXR96782

95. Cardiolipin hydrolase (periplasm, n-C14:0)
   Cardiolipin (tetratetradecanoyl, n-C14:0) + H2O → H+ + 1,2-ditetradecanoyl-sn-glycerol 3-phosphate + Phosphatidylglycerol (ditetradecanoyl, n-C14:0)  (periplasm)
   MetaNetX MNXR96775

96. Phosphatidate phosphatase (periplasmic, n-C14:0)
   H2O + 1,2-ditetradecanoyl-sn-glycerol 3-phosphate → 1,2-Diacyl-sn-glycerol (ditetradecanoyl, n-C14:0) + Phosphate  (periplasm)
   Genes: k141_18_157
   MetaNetX MNXR102348

97. Phospholipase A1 (phosphatidylglycerol, n-C14:0) (periplasm)
   H2O + Phosphatidylglycerol (ditetradecanoyl, n-C14:0) → 2-Acyl-sn-glycero-3-phosphoglycerol (n-C14:0) + H+ + Tetradecanoate (n-C14:0)  (periplasm)
   Genes: k141_27_56
   MetaNetX MNXR102982

98. Cardiolipin synthase (periplasmic, n-C14:1)
   2 Phosphatidylglycerol (ditetradec-7-enoyl, n-C14:1) ⇌ Cardiolipin (tetratetradec-7-enoyl, n-C14:1) + Glycerol  (periplasm)
   Genes: k141_18_189 or k141_39_369 or k141_9_111
   MetaNetX MNXR96783

99. Cardiolipin hydrolase (periplasm, n-C14:1)
   Cardiolipin (tetratetradec-7-enoyl, n-C14:1) + H2O → H+ + 1,2-ditetradec-7-enoyl-sn-glycerol 3-phosphate + Phosphatidylglycerol (ditetradec-7-enoyl, n-C14:1)  (periplasm)
   MetaNetX MNXR96776

100. Phospholipase A1 (phosphatidate, n-C14:1) (periplasm), EC 3.1.1.32
   H2O + 1,2-ditetradec-7-enoyl-sn-glycerol 3-phosphate → 2-tetradec-7-enoyl-sn-glycerol 3-phosphate + Tetradecenoate (n-C14:1)  (periplasm)
   Genes: k141_27_56
   MetaNetX MNXR102969

101. Phospholipase A2 (phosphatidate, n-C14:1) (periplasm), EC 3.1.1.4
   H2O + 1,2-ditetradec-7-enoyl-sn-glycerol 3-phosphate → 1-tetradec-7-enoyl-sn-glycerol 3-phosphate + H+ + Tetradecenoate (n-C14:1)  (periplasm)
   Genes: k141_27_56
   MetaNetX MNXR102991

102. Lysophospholipase L1 (2-acylglycerophosphotidate, n-C14:1) (periplasm), EC 3.1.1.5
   1-tetradec-7-enoyl-sn-glycerol 3-phosphate + H2O → Glycerol 3-phosphate + H+ + Tetradecenoate (n-C14:1)  (periplasm)
   Genes: k141_16_263
   MetaNetX MNXR101143

103. Phospholipase A1 (phosphatidylglycerol, n-C14:1) (periplasm)
   H2O + Phosphatidylglycerol (ditetradec-7-enoyl, n-C14:1) → 2-Acyl-sn-glycero-3-phosphoglycerol (n-C14:1) + H+ + Tetradecenoate (n-C14:1)  (periplasm)
   Genes: k141_27_56
   MetaNetX MNXR102983

104. Phospholipase A2 (phosphatidylglycerol, n-C14:1) (periplasm)
   H2O + Phosphatidylglycerol (ditetradec-7-enoyl, n-C14:1) → 1-Acyl-sn-glycero-3-phosphoglycerol (n-C14:1) + H+ + Tetradecenoate (n-C14:1)  (periplasm)
   Genes: k141_27_56
   MetaNetX MNXR103005

105. Lysophospholipase L1 (2-acylglycerophosphoglycerol, n-C14:1) (periplasm)
   1-Acyl-sn-glycero-3-phosphoglycerol (n-C14:1) + H2O → Glycerophosphoglycerol + H+ + Tetradecenoate (n-C14:1)  (periplasm)
   Genes: k141_16_263
   MetaNetX MNXR101157

106. Cardiolipin synthase (periplasmic, n-C16:0)
   2 Phosphatidylglycerol (dihexadecanoyl, n-C16:0) ⇌ Cardiolipin (tetrahexadecanoyl, n-C16:0) + Glycerol  (periplasm)
   Genes: k141_18_189 or k141_39_369 or k141_9_111
   MetaNetX MNXR96784

107. Cardiolipin hydrolase (periplasm, n-C16:0)
   Cardiolipin (tetrahexadecanoyl, n-C16:0) + H2O → H+ + 1,2-dihexadecanoyl-sn-glycerol 3-phosphate + Phosphatidylglycerol (dihexadecanoyl, n-C16:0)  (periplasm)
   MetaNetX MNXR96777

108. Phosphatidate phosphatase (periplasmic, n-C16:0), EC 3.1.3.4
   H2O + 1,2-dihexadecanoyl-sn-glycerol 3-phosphate → 1,2-Diacyl-sn-glycerol (dihexadecanoyl, n-C16:0) + Phosphate  (periplasm)
   Genes: k141_18_157
   MetaNetX MNXR102350

109. Phospholipase A1 (phosphatidylglycerol, n-C16:0) (periplasm)
   H2O + Phosphatidylglycerol (dihexadecanoyl, n-C16:0) → 2-Acyl-sn-glycero-3-phosphoglycerol (n-C16:0) + H+ + Hexadecanoate (n-C16:0)  (periplasm)
   Genes: k141_27_56
   MetaNetX MNXR102984

110. Cardiolipin synthase (periplasmic, n-C16:1)
   2 Phosphatidylglycerol (dihexadec-9-enoyl, n-C16:1) ⇌ Cardiolipin (tetrahexadec-9-enoyl, n-C16:1) + Glycerol  (periplasm)
   Genes: k141_18_189 or k141_39_369 or k141_9_111
   MetaNetX MNXR96786

111. Cardiolipin hydrolase (periplasm, n-C16:1)
   Cardiolipin (tetrahexadec-9-enoyl, n-C16:1) + H2O → H+ + 1,2-dihexadec-9-enoyl-sn-glycerol 3-phosphate + Phosphatidylglycerol (dihexadec-9-enoyl, n-C16:1)  (periplasm)
   MetaNetX MNXR96778

112. Phospholipase A1 (phosphatidate, n-C16:1) (periplasm)
   H2O + 1,2-dihexadec-9-enoyl-sn-glycerol 3-phosphate → 2-hexadec-9-enoyl-sn-glycerol 3-phosphate + Hexadecenoate (n-C16:1)  (periplasm)
   Genes: k141_27_56
   MetaNetX MNXR102971

113. Phospholipase A2 (phosphatidate, n-C16:1) (periplasm)
   H2O + 1,2-dihexadec-9-enoyl-sn-glycerol 3-phosphate → 1-hexadec-9-enoyl-sn-glycerol 3-phosphate + H+ + Hexadecenoate (n-C16:1)  (periplasm)
   Genes: k141_27_56
   MetaNetX MNXR102993

114. Lysophospholipase L1 (2-acylglycerophosphotidate, n-C16:1) (periplasm)
   1-hexadec-9-enoyl-sn-glycerol 3-phosphate + H2O → Glycerol 3-phosphate + H+ + Hexadecenoate (n-C16:1)  (periplasm)
   Genes: k141_16_263
   MetaNetX MNXR101145

115. Phospholipase A1 (phosphatidylglycerol, n-C16:1) (periplasm)
   H2O + Phosphatidylglycerol (dihexadec-9-enoyl, n-C16:1) → 2-Acyl-sn-glycero-3-phosphoglycerol (n-C16:1) + H+ + Hexadecenoate (n-C16:1)  (periplasm)
   Genes: k141_27_56
   MetaNetX MNXR102985

116. Phospholipase A2 (phosphatidylglycerol, n-C16:1) (periplasm)
   H2O + Phosphatidylglycerol (dihexadec-9-enoyl, n-C16:1) → 1-Acyl-sn-glycero-3-phosphoglycerol (n-C16:1) + H+ + Hexadecenoate (n-C16:1)  (periplasm)
   Genes: k141_27_56
   MetaNetX MNXR103007

117. Lysophospholipase L1 (2-acylglycerophosphoglycerol, n-C16:1) (periplasm)
   1-Acyl-sn-glycero-3-phosphoglycerol (n-C16:1) + H2O → Glycerophosphoglycerol + H+ + Hexadecenoate (n-C16:1)  (periplasm)
   Genes: k141_16_263
   MetaNetX MNXR101159

118. Cardiolipin synthase (periplasmic, n-C18:0)
   2 Phosphatidylglycerol (dioctadecanoyl, n-C18:0) ⇌ Cardiolipin (tetraoctadecanoyl, n-C18:0) + Glycerol  (periplasm)
   Genes: k141_18_189 or k141_39_369 or k141_9_111
   MetaNetX MNXR96787

119. Cardiolipin hydrolase (periplasm, n-C18:0)
   Cardiolipin (tetraoctadecanoyl, n-C18:0) + H2O → H+ + 1,2-dioctadecanoyl-sn-glycerol 3-phosphate + Phosphatidylglycerol (dioctadecanoyl, n-C18:0)  (periplasm)
   MetaNetX MNXR96779

120. Phosphatidate phosphatase (periplasmic, n-C18:0)
   H2O + 1,2-dioctadecanoyl-sn-glycerol 3-phosphate → 1,2-Diacyl-sn-glycerol (dioctadecanoyl, n-C18:0) + Phosphate  (periplasm)
   Genes: k141_18_157
   MetaNetX MNXR102354

121. Phospholipase A1 (phosphatidylglycerol, n-C18:0) (periplasm)
   H2O + Phosphatidylglycerol (dioctadecanoyl, n-C18:0) → 2-Acyl-sn-glycero-3-phosphoglycerol (n-C18:0) + H+ + Octadecanoate (n-C18:0)  (periplasm)
   Genes: k141_27_56
   MetaNetX MNXR102986

122. Cardiolipin synthase (periplasmic, n-C18:1)
   2 Phosphatidylglycerol (dioctadec-11-enoyl, n-C18:1) ⇌ Cardiolipin (tetraoctadec-11-enoyl, n-C18:1) + Glycerol  (periplasm)
   Genes: k141_18_189 or k141_39_369 or k141_9_111
   MetaNetX MNXR96788

123. Cardiolipin hydrolase (periplasm, n-C18:1)
   Cardiolipin (tetraoctadec-11-enoyl, n-C18:1) + H2O → H+ + 1,2-dioctadec-11-enoyl-sn-glycerol 3-phosphate + Phosphatidylglycerol (dioctadec-11-enoyl, n-C18:1)  (periplasm)
   MetaNetX MNXR96780

124. Phosphatidate phosphatase (periplasmic, n-C18:1)
   H2O + 1,2-dioctadec-11-enoyl-sn-glycerol 3-phosphate → 1,2-Diacyl-sn-glycerol (dioctadec-11-enoyl, n-C18:1) + Phosphate  (periplasm)
   Genes: k141_18_157
   MetaNetX MNXR102356

125. Phospholipase A1 (phosphatidylglycerol, n-C18:1) (periplasm)
   H2O + Phosphatidylglycerol (dioctadec-11-enoyl, n-C18:1) → 2-Acyl-sn-glycero-3-phosphoglycerol (n-C18:1) + H+ + Octadecenoate (n-C18:1)  (periplasm)
   Genes: k141_27_56
   MetaNetX MNXR102987

126. Phosphatidylglycerol phosphate phosphatase (periplasm, n-C14:0)
   H2O + Phosphatidylglycerophosphate (ditetradecanoyl, n-C14:0) → Phosphatidylglycerol (ditetradecanoyl, n-C14:0) + Phosphate  (periplasm)
   Genes: k141_16_175 or k141_18_157
   MetaNetX MNXR102561

127. Phosphatidylglycerol phosphate phosphatase (periplasm, n-C14:1)
   H2O + Phosphatidylglycerophosphate (ditetradec-7-enoyl, n-C14:1) → Phosphatidylglycerol (ditetradec-7-enoyl, n-C14:1) + Phosphate  (periplasm)
   Genes: k141_16_175 or k141_18_157
   MetaNetX MNXR102562

128. Phosphatidylglycerol phosphate phosphatase (periplasm, n-C16:0), EC 3.1.3.27
   H2O + Phosphatidylglycerophosphate (dihexadecanoyl, n-C16:0) → Phosphatidylglycerol (dihexadecanoyl, n-C16:0) + Phosphate  (periplasm)
   Genes: k141_16_175 or k141_18_157
   MetaNetX MNXR102563

129. Phosphatidylglycerol phosphate phosphatase (periplasm, n-C16:1), EC 3.1.3.27
   H2O + Phosphatidylglycerophosphate (dihexadec-9-enoyl, n-C16:1) → Phosphatidylglycerol (dihexadec-9-enoyl, n-C16:1) + Phosphate  (periplasm)
   Genes: k141_16_175 or k141_18_157
   MetaNetX MNXR102565

130. Phosphatidylglycerol phosphate phosphatase (periplasm, n-C18:0), EC 3.1.3.27
   H2O + Phosphatidylglycerophosphate (dioctadecanoyl, n-C18:0) → Phosphatidylglycerol (dioctadecanoyl, n-C18:0) + Phosphate  (periplasm)
   Genes: k141_16_175 or k141_18_157
   MetaNetX MNXR102566

131. Phosphatidylglycerol phosphate phosphatase (periplasm, n-C18:1), EC 3.1.3.27
   H2O + Phosphatidylglycerophosphate (dioctadec-11-enoyl, n-C18:1) → Phosphatidylglycerol (dioctadec-11-enoyl, n-C18:1) + Phosphate  (periplasm)
   Genes: k141_16_175 or k141_18_157
   MetaNetX MNXR102567

132. Phospholipase A1 (phosphatidylethanolamine, n-C12:0) (periplasm)
   H2O + Phosphatidylethanolamine (didodecanoyl, n-C12:0) → 2-Acyl-sn-glycero-3-phosphoethanolamine (n-C12:0) + Dodecanoate (n-C12:0) + H+  (periplasm)
   Genes: k141_27_56
   MetaNetX MNXR102974

133. Phospholipase A1 (phosphatidylethanolamine, n-C14:0) (periplasm)
   H2O + Phosphatidylethanolamine (ditetradecanoyl, n-C14:0) → 2-Acyl-sn-glycero-3-phosphoethanolamine (n-C14:0) + H+ + Tetradecanoate (n-C14:0)  (periplasm)
   Genes: k141_27_56
   MetaNetX MNXR102975

134. Phospholipase A1 (phosphatidylethanolamine, n-C14:1) (periplasm)
   H2O + Phosphatidylethanolamine (ditetradec-7-enoyl, n-C14:1) → 2-Acyl-sn-glycero-3-phosphoethanolamine (n-C14:1) + H+ + Tetradecenoate (n-C14:1)  (periplasm)
   Genes: k141_27_56
   MetaNetX MNXR102976

135. Phospholipase A1 (phosphatidylethanolamine, n-C16:0) (periplasm), EC 3.1.1.32
   H2O + Phosphatidylethanolamine (dihexadecanoyl, n-C16:0) → 2-Acyl-sn-glycero-3-phosphoethanolamine (n-C16:0) + H+ + Hexadecanoate (n-C16:0)  (periplasm)
   Genes: k141_27_56
   MetaNetX MNXR102977

136. Phospholipase A1 (phosphatidylethanolamine, n-C16:1) (periplasm)
   H2O + Phosphatidylethanolamine (dihexadec-9enoyl, n-C16:1) → 2-Acyl-sn-glycero-3-phosphoethanolamine (n-C16:1) + H+ + Hexadecenoate (n-C16:1)  (periplasm)
   Genes: k141_27_56
   MetaNetX MNXR102978

137. Phospholipase A1 (phosphatidylethanolamine, n-C18:0) (periplasm), EC 3.1.1.32
   H2O + Phosphatidylethanolamine (dioctadecanoyl, n-C18:0) → 2-Acyl-sn-glycero-3-phosphoethanolamine (n-C18:0) + H+ + Octadecanoate (n-C18:0)  (periplasm)
   Genes: k141_27_56
   MetaNetX MNXR102979

138. Phospholipase A1 (phosphatidylethanolamine, n-C18:1) (periplasm)
   H2O + Phosphatidylethanolamine (dioctadec-11-enoyl, n-C18:1) → 2-Acyl-sn-glycero-3-phosphoethanolamine (n-C18:1) + H+ + Octadecenoate (n-C18:1)  (periplasm)
   Genes: k141_27_56
   MetaNetX MNXR102980

139. Phospholipase A2 (phosphatidylethanolamine, n-C12:0) (periplasm)
   H2O + Phosphatidylethanolamine (didodecanoyl, n-C12:0) → 1-Acyl-sn-glycero-3-phosphoethanolamine (n-C12:0) + Dodecanoate (n-C12:0) + H+  (periplasm)
   Genes: k141_27_56
   MetaNetX MNXR102996

140. Lysophospholipase L1 (2-acylglycerophosphoethanolamine, n-C12:0) (periplasm)
   1-Acyl-sn-glycero-3-phosphoethanolamine (n-C12:0) + H2O → Dodecanoate (n-C12:0) + Sn-Glycero-3-phosphoethanolamine + H+  (periplasm)
   Genes: k141_16_263
   MetaNetX MNXR101148

141. Glycerophosphodiester phosphodiesterase (Glycerophosphoethanolamine), EC 3.1.4.2, 3.1.4.46
   Sn-Glycero-3-phosphoethanolamine + H2O → Ethanolamine + Glycerol 3-phosphate + H+  (periplasm)
   Genes: k141_21_335
   Rhea 29319, 29320; KEGG R01470; MetaNetX MNXR100411

142. Phospholipase A2 (phosphatidylethanolamine, n-C14:1) (periplasm)
   H2O + Phosphatidylethanolamine (ditetradec-7-enoyl, n-C14:1) → 1-Acyl-sn-glycero-3-phosphoethanolamine (n-C14:1) + H+ + Tetradecenoate (n-C14:1)  (periplasm)
   Genes: k141_27_56
   MetaNetX MNXR102998

143. Lysophospholipase L1 (2-acylglycerophosphoethanolamine, n-C14:1) (periplasm)
   1-Acyl-sn-glycero-3-phosphoethanolamine (n-C14:1) + H2O → Sn-Glycero-3-phosphoethanolamine + H+ + Tetradecenoate (n-C14:1)  (periplasm)
   Genes: k141_16_263
   MetaNetX MNXR101150

144. Phospholipase A2 (phosphatidylethanolamine, n-C16:1) (periplasm)
   H2O + Phosphatidylethanolamine (dihexadec-9enoyl, n-C16:1) → 1-Acyl-sn-glycero-3-phosphoethanolamine (n-C16:1) + H+ + Hexadecenoate (n-C16:1)  (periplasm)
   Genes: k141_27_56
   MetaNetX MNXR103000

145. Lysophospholipase L1 (2-acylglycerophosphoethanolamine, n-C16:1) (periplasm)
   1-Acyl-sn-glycero-3-phosphoethanolamine (n-C16:1) + H2O → Sn-Glycero-3-phosphoethanolamine + H+ + Hexadecenoate (n-C16:1)  (periplasm)
   Genes: k141_16_263
   MetaNetX MNXR101152

146. CDP-Diacylglycerol pyrophostatase (n-C14:0), EC 3.6.1.26
   CDP-1,2-ditetradecanoylglycerol + H2O → CMP + 2 H+ + 1,2-ditetradecanoyl-sn-glycerol 3-phosphate  (cytosol)
   Genes: k141_23_64
   MetaNetX MNXR96501

147. CDP-diacylglycerol synthetase (n-C14:0), EC 2.7.7.41
   CTP + H+ + 1,2-ditetradecanoyl-sn-glycerol 3-phosphate → CDP-1,2-ditetradecanoylglycerol + Diphosphate  (cytosol)
   Genes: k141_22_500
   MetaNetX MNXR97155

148. Phosphatidate phosphatase (n-C14:0)
   H2O + 1,2-ditetradecanoyl-sn-glycerol 3-phosphate → 1,2-Diacyl-sn-glycerol (ditetradecanoyl, n-C14:0) + Phosphate  (cytosol)
   Genes: k141_18_157
   MetaNetX MNXR102348

149. Diacylglycerol kinase (n-C14:0)
   1,2-Diacyl-sn-glycerol (ditetradecanoyl, n-C14:0) + ATP → ADP + H+ + 1,2-ditetradecanoyl-sn-glycerol 3-phosphate  (cytosol)
   Genes: k141_30_50
   MetaNetX MNXR97092

150. CDP-Diacylglycerol pyrophostatase (n-C16:0), EC 3.6.1.26
   CDP-1,2-dihexadecanoylglycerol + H2O → CMP + 2 H+ + 1,2-dihexadecanoyl-sn-glycerol 3-phosphate  (cytosol)
   Genes: k141_23_64
   MetaNetX MNXR96503

151. CDP-diacylglycerol synthetase (n-C16:0), EC 2.7.7.41
   CTP + H+ + 1,2-dihexadecanoyl-sn-glycerol 3-phosphate → CDP-1,2-dihexadecanoylglycerol + Diphosphate  (cytosol)
   Genes: k141_22_500
   MetaNetX MNXR97157

152. Phosphatidate phosphatase (n-C16:0), EC 3.1.3.4
   H2O + 1,2-dihexadecanoyl-sn-glycerol 3-phosphate → 1,2-Diacyl-sn-glycerol (dihexadecanoyl, n-C16:0) + Phosphate  (cytosol)
   Genes: k141_18_157
   MetaNetX MNXR102350

153. Diacylglycerol kinase (n-C16:0), EC 2.7.1.107
   1,2-Diacyl-sn-glycerol (dihexadecanoyl, n-C16:0) + ATP → ADP + H+ + 1,2-dihexadecanoyl-sn-glycerol 3-phosphate  (cytosol)
   Genes: k141_21_466 or k141_30_50
   MetaNetX MNXR97094

154. CDP-Diacylglycerol pyrophostatase (n-C18:0), EC 3.6.1.26
   CDP-1,2-dioctadecanoylglycerol + H2O → CMP + 2 H+ + 1,2-dioctadecanoyl-sn-glycerol 3-phosphate  (cytosol)
   Genes: k141_23_64
   MetaNetX MNXR96506

155. CDP-diacylglycerol synthetase (n-C18:0), EC 2.7.7.41
   CTP + H+ + 1,2-dioctadecanoyl-sn-glycerol 3-phosphate → CDP-1,2-dioctadecanoylglycerol + Diphosphate  (cytosol)
   Genes: k141_22_500
   MetaNetX MNXR97160

156. Phosphatidate phosphatase (n-C18:0)
   H2O + 1,2-dioctadecanoyl-sn-glycerol 3-phosphate → 1,2-Diacyl-sn-glycerol (dioctadecanoyl, n-C18:0) + Phosphate  (cytosol)
   Genes: k141_18_157
   MetaNetX MNXR102354

157. Diacylglycerol kinase (n-C18:0)
   1,2-Diacyl-sn-glycerol (dioctadecanoyl, n-C18:0) + ATP → ADP + H+ + 1,2-dioctadecanoyl-sn-glycerol 3-phosphate  (cytosol)
   Genes: k141_30_50
   MetaNetX MNXR97098

158. CDP-Diacylglycerol pyrophostatase (n-C18:1), EC 3.6.1.26
   CDP-1,2-dioctadec-11-enoylglycerol + H2O → CMP + 2 H+ + 1,2-dioctadec-11-enoyl-sn-glycerol 3-phosphate  (cytosol)
   Genes: k141_23_64
   MetaNetX MNXR96507

159. CDP-diacylglycerol synthetase (n-C18:1), EC 2.7.7.41
   CTP + H+ + 1,2-dioctadec-11-enoyl-sn-glycerol 3-phosphate → CDP-1,2-dioctadec-11-enoylglycerol + Diphosphate  (cytosol)
   Genes: k141_22_500
   MetaNetX MNXR97161

160. Phosphatidate phosphatase (n-C18:1)
   H2O + 1,2-dioctadec-11-enoyl-sn-glycerol 3-phosphate → 1,2-Diacyl-sn-glycerol (dioctadec-11-enoyl, n-C18:1) + Phosphate  (cytosol)
   Genes: k141_18_157
   MetaNetX MNXR102356

161. Diacylglycerol kinase (n-C18:1)
   1,2-Diacyl-sn-glycerol (dioctadec-11-enoyl, n-C18:1) + ATP → ADP + H+ + 1,2-dioctadec-11-enoyl-sn-glycerol 3-phosphate  (cytosol)
   Genes: k141_30_50
   MetaNetX MNXR97100

Subsystem: Glycerophospholipid metabolism